Xylene degradation - Rhodovulum sp. HP10
KEGG pathway rhov00622
Organism: Rhodovulum sp. HP10 (Prokaryotes > Bacteria > Alphaproteobacteria > Rhodovulum)
The steps and any description are KEGG's general ones. This genome's genes are matched to them by orthology.
Class: Metabolism > Xenobiotics biodegradation and metabolism

Reactions
  4-Methylcatechol => 2-Hydroxy-5-methyl-cis,cis-muconic semialdehyde. 4-Methylcatechol + Oxygen <=> 2-Hydroxy-5-methyl-cis,cis-muconic semialdehyde (R05295, EC 1.13.11.2). Catalysed by catechol 2,3-dioxygenase: ACK8CO_04975.
  2,3-Dihydroxytoluene => 2-Hydroxy-6-keto-2,4-heptadienoate. 2,3-Dihydroxytoluene + Oxygen <=> 2-Hydroxy-6-keto-2,4-heptadienoate (R04089, EC 1.13.11.2). Catalysed by catechol 2,3-dioxygenase: ACK8CO_04975.
